Ascorbate and aldarate metabolism in Enterococcus faecium E1972
Subsystem of AGORA2 Enterococcus faecium E1972, a genome-scale metabolic model of Enterococcus faecium E1972, version 2.01. It holds 3 reactions and 3 genes.

- L-ascorbate-6-phosphate + H2O → 3-keto-L-gulonate-6-phosphate + H+ in the cytosol. L-ascorbate 6-phosphate lactonase (EC 3.1.1.-), encoded by OK9_RS13225.
- D-glucarate(2-) → 5-Dehydro-4-deoxy-D-glucarate + H2O in the cytosol. glucarate dehydratase (EC 4.2.1.40), encoded by OK9_RS10220 or OK9_RS10230.
- D-glucarate(2-) → 2-Dehydro-3-deoxy-D-glucarate + H2O in the cytosol. D-glucarate hydro-lyase (EC 4.2.1.40), encoded by OK9_RS10220 or OK9_RS10230.